One subsystem of EMBL GEMs Microbacterium paraoxydans DSM 15019, a genome-scale metabolic model of Microbacterium paraoxydans DSM 15019: 13 reactions and 16 genes.
The model file names no subsystems; reactions are grouped by the subsystem or pathway that their identifiers have in BiGG, VMH, KEGG or MetaCyc, so a group may be only a fragment of its pathway.

reaction | equation | compartment | EC | gene rule | PMID
Cytochrome oxidase bo3 (ubiquinol-8: 4 protons) (periplasm) | 4 H+ [cytosol] + 0.5 O2 [cytosol] + Ubiquinol-8 [cytosol] → H2O [cytosol] + Ubiquinone-8 [cytosol] + 4 H+ [periplasm] | several | - | - | -
Formate dehydrogenase (quinone-8: 2 protons) | Formate [cytosol] + 3 H+ [cytosol] + Ubiquinone-8 [cytosol] → CO2 [cytosol] + Ubiquinol-8 [cytosol] + 2 H+ [extracellular space] | several | 1.2.2.1 | - | -
L-Lactate dehydrogenase (ubiquinone) | L-Lactate + Ubiquinone-8 → Pyruvate + Ubiquinol-8 | cytosol | 1.1.2.3 | WP_060921879.1 | -
Pyruvate oxidase | H2O + Pyruvate + Ubiquinone-8 → Acetate + CO2 + Ubiquinol-8 | cytosol | - | poxB | -
L-Lactate dehydrogenase (menaquinone) | L-Lactate + Menaquinone 8 → Menaquinol 8 + Pyruvate | cytosol | 1.1.2.3 | WP_060921879.1 | -
NADH dehydrogenase (menaquinone-8 & 0 protons) | H+ + Menaquinone 8 + NADH → Menaquinol 8 + NAD+ | cytosol | - | WP_083371036.1 | -
NADH dehydrogenase (ubiquinone-8 ) | H+ + NADH + Ubiquinone-8 → NAD+ + Ubiquinol-8 | cytosol | - | WP_083371036.1 | -
NADH dehydrogenase (demethylmenaquinone-8 & 0 protons) | 2-Demethylmenaquinone 8 + H+ + NADH → 2-Demethylmenaquinol 8 + NAD+ | cytosol | - | WP_083371036.1 | -
NADPH Quinone Reductase (Ubiquinone-8) | H+ + NADPH + Ubiquinone-8 → NADP+ + Ubiquinol-8 | cytosol | - | WP_060923060.1 or WP_082750052.1 | -
QRr | H+ + NADPH + Ubiquinone → NADP+ + Ubiquinol | cytosol | - | WP_060923060.1 | -
Thioredoxin reductase (NADPH) | H+ + NADPH + Oxidized thioredoxin → NADP+ + Reduced thioredoxin | cytosol | 1.8.1.9 | WP_029264076.1 or WP_060922795.1 or WP_060922903.1 or AC5LWX_RS03505 | -
CYO1a | 2 H+ [cytosol] + 2 Ferricytochrome c [cytosol] + Ubiquinol [cytosol] → 2 H+ [extracellular space] + 2 Ferrocytochrome c C42H53FeN8O6S2 [cytosol] + Ubiquinone [cytosol] | several | - | qcrC and WP_025105059.1 and qcrB | -
CYO1b | 0.5 O2 + 2 Ferrocytochrome c C42H53FeN8O6S2 → H2O + 2 Ferricytochrome c | cytosol | - | ctaD and AC5LWX_RS10055 and ctaC and WP_060921230.1 | -

Subsystem: Oxidative Phosphorylation